Ubiquinone and other terpenoid-quinone biosynthesis in Bacillus cereus BAG1X1 1
Subsystem of AGORA2 Bacillus cereus BAG1X1 1, a genome-scale metabolic model of Bacillus cereus BAG1X1 1, version 2.01. It holds 26 reactions and 17 genes.

- chorismate → 4-hydroxybenzoate + Pyruvate in the cytosol. Chorismate pyruvate lyase (EC 4.1.3.40), no gene assigned.
- 4-hydroxybenzoate + all-trans-Octaprenyl diphosphate → 3-Octaprenyl-4-hydroxybenzoate + Diphosphate in the cytosol. Hydroxybenzoate octaprenyltransferase (EC 2.5.1.39), no gene assigned.
- 3-Octaprenyl-4-hydroxybenzoate + H+ → 2-Octaprenylphenol + CO2 in the cytosol. Octaprenyl-hydroxybenzoate decarboxylase (EC 4.1.1.-), no gene assigned.
- 2-Octaprenylphenol + 2 ATP + 3 H2O + NAD+ → 2-Octaprenyl-6-hydroxyphenol + 2 ADP + 3 H+ + NADH + 2 phosphate in the cytosol. 2-Octaprenylphenol hydroxylase (anaerobic), no gene assigned.
- 2-Octaprenyl-6-hydroxyphenol + S-Adenosyl-L-methionine → 2-Octaprenyl-6-methoxyphenol + S-Adenosyl-L-homocysteine + H+ in the cytosol. 2-octaprenyl-6-hydroxyphenol methylase (EC 2.1.1.222, 2.1.1.64), encoded by WP_016082457.1 or ICC_RS21400.
- 2-Octaprenyl-6-methoxyphenol + 2 ATP + 3 H2O + NAD+ → 2-Octaprenyl-6-methoxy-1,4-benzoquinol + 2 ADP + 3 H+ + NADH + 2 phosphate in the cytosol. 2-octaprenyl-6-methoxyphenol hydroxylase (anaerobic) (EC 1.14.13.-), no gene assigned.
- 2-Octaprenyl-6-methoxy-1,4-benzoquinol + S-Adenosyl-L-methionine → 2-Octaprenyl-3-methyl-6-methoxy- 1,4-benzoquinol + S-Adenosyl-L-homocysteine + H+ in the cytosol. 2-Octaprenyl-6-methoxy-benzoquinol methylase (EC 2.1.1.201), no gene assigned.
- 2-Octaprenyl-3-methyl-6-methoxy- 1,4-benzoquinol + 2 ATP + 3 H2O + NAD+ → 2-Octaprenyl-3-methyl-5-hydroxy-6-methoxy-1,4-benzoquinol + 2 ADP + 3 H+ + NADH + 2 phosphate in the cytosol. 2-Octaprenyl-3-methyl-6-methoxy-1,4-benzoquinol hydroxylase (anaerobic) (EC 1.14.13.-), no gene assigned.
- 2-Octaprenyl-3-methyl-5-hydroxy-6-methoxy-1,4-benzoquinol + S-Adenosyl-L-methionine → S-Adenosyl-L-homocysteine + H+ + Ubiquinol-8 in the cytosol. 3-Dimethylubiquinonol 3-methyltransferase (EC 2.1.1.64), no gene assigned.
- S-Adenosyl-L-homocysteine + Menaquinol 7 + NADP+ → 2-Demethylmenaquinone 7 + S-Adenosyl-L-methionine + NADPH in the cytosol. S-adenosylmethione,2-demthylmenaquinone methyltransferase (menaquinone 7), no gene assigned.
- 2-Demethylmenaquinone 7 + CO2 + NADH + Diphosphate → 1,4-Dihydroxy-2-naphthoate + all-trans-Heptaprenyl diphosphate + NAD+ in the cytosol. 1,4-dihydroxy-2-naphthoate polyprenyltransferase (EC 2.5.1.74), no gene assigned.
- 1,4-Dihydroxy-2-naphthoate + Phytyl diphosphate ⇌ CO2 + Demethylphylloquinone + H+ + Diphosphate in the cytosol. 1,4-dihydroxy-2-naphthoate octaprenyltransferase (EC 2.5.1.74), encoded by WP_016079905.1.
- S-Adenosyl-L-methionine + Demethylphylloquinone ⇌ S-Adenosyl-L-homocysteine + H+ + phylloquinone in the cytosol. 2-heptaprenyl-1,4-naphthoquinone methyltransferase (EC 2.1.1.163) (EC 2.1.1.-), encoded by (WP_016081297.1 or ICC_RS28025 or WP_016083558.1) or (ICC_RS21400 or WP_016082457.1).
- 1,4-Dihydroxy-2-naphthoate + all-trans-Octaprenyl diphosphate → 2-Demethylmenaquinone 8 + CO2 + H+ + Diphosphate in the cytosol. 1,4-dihydroxy-2-naphthoate octaprenyltransferase, encoded by 1053170.3.674.peg.
- 2-Demethylmenaquinone 8 + S-Adenosyl-L-methionine → S-Adenosyl-L-homocysteine + H+ + Menaquinone 8 in the cytosol. S-adenosylmethione:2-demthylmenaquinone methyltransferase (menaquinone 8), encoded by WP_016083558.1 or WP_016081297.1 or ICC_RS28025.
- 1,4-Dihydroxy-2-naphthoate + H+ + all-trans-Octaprenyl diphosphate → 2-Demethylmenaquinol 8 + CO2 + Diphosphate in the cytosol. 1,4-dihydroxy-2-naphthoate octaprenyltransferase (EC 2.5.1.74), encoded by WP_016079905.1.
- 2-Demethylmenaquinol 8 + S-Adenosyl-L-methionine → S-Adenosyl-L-homocysteine + H+ + Menaquinol 8 in the cytosol. S-adenosylmethione:2-demthylmenaquinole methyltransferase (menaquinone 8) (EC 2.1.1.163), no gene assigned.
- 2-Oxoglutarate + H+ + Isochorismate ⇌ 2-Succinyl-6-hydroxy-2,4-cyclohexadiene-1-carboxylate + CO2 + Pyruvate in the cytosol. 2 succinyl 6 hydroxy 2 4 cyclohexadiene 1 carboxylate synthase (EC 4.2.99.20, 2.2.1.9), no gene assigned.
- 2-Succinyl-6-hydroxy-2,4-cyclohexadiene-1-carboxylate → H2O + o-Succinylbenzoate in the cytosol. O-succinylbenzoate-CoA synthase (EC 4.2.1.-), encoded by 1053170.3.680.peg.
- ATP + CoA + o-Succinylbenzoate → AMP + Diphosphate + O-Succinylbenzoyl-CoA in the cytosol. o-succinylbenzoate-CoA ligase (EC 6.2.1.26), encoded by 1053170.3.679.peg.
- H+ + O-Succinylbenzoyl-CoA → 1,4-Dihydroxy-2-naphthoyl-CoA + H2O in the cytosol. 1,4-dihydroxy-2-naphthoyl-CoA synthase, encoded by ICC_RS03380 or (WP_016081565.1 or ICC_RS15115).
- 1,4-Dihydroxy-2-naphthoyl-CoA + H2O → CoA + 1,4-Dihydroxy-2-naphthoate + H+ in the cytosol. 1,4-dihydroxy-2-naphthoyl-CoA hydrolase, encoded by 1053170.3.638.peg.
- O-Succinylbenzoyl-CoA → CoA + 1,4-Dihydroxy-2-naphthoate in the cytosol. naphthoate synthase (EC 4.1.3.36), encoded by 1053170.3.678.peg.
- chorismate ⇌ Isochorismate in the cytosol. isochorismate synthase (EC 5.4.99.6), encoded by 1053170.3.675.peg.
- 2-Oxoglutarate + H+ + Isochorismate → 2-Succinyl-5-enolpyruvyl-6-hydroxy-3-cyclohexene-1-carboxylate + CO2 in the cytosol. 2-succinyl-5-enolpyruvyl-6-hydroxy-3-cyclohexene-1-carboxylic-acid synthase (EC 2.2.1.9), encoded by 1053170.3.676.peg.
- 2-Succinyl-5-enolpyruvyl-6-hydroxy-3-cyclohexene-1-carboxylate → 2-Succinyl-6-hydroxy-2,4-cyclohexadiene-1-carboxylate + Pyruvate in the cytosol. 2-succinyl-6-hydroxy-2,4-cyclohexadiene-1-carboxylate synthase (EC 4.2.99.20), encoded by 1053170.3.677.peg.